Oxidative phosphorylation in Homo sapiens
Subsystem of blankName (saracardoso/Metabolic_Models), a genome-scale metabolic model of Homo sapiens. It holds 10 reactions and 100 genes.

1. MAR03975, EC 3.6.1.1
   H2O + PPi → H+ + 2 Pi  (endoplasmic reticulum)
   Genes: LHPP or PPA2 or PRUNE1 or PPA1
   Evidence: PMID 10542310, 16300924

2. MAR03977, EC 3.6.1.1
   H2O + PPi → H+ + 2 Pi  (cytosol)
   Genes: LHPP or PPA2 or PRUNE1 or PPA1
   Evidence: PMID 10542310, 16300924

3. MAR03979, EC 3.6.1.1
   H2O + PPi → H+ + 2 Pi  (peroxisome)
   Genes: LHPP or PPA2 or PRUNE1 or PPA1
   Evidence: PMID 10542310, 16300924

4. MAR06911, EC 1.5.5.1
   FADH2 + ubiquinone ⇌ FAD + ubiquinol  (mitochondria)
   Genes: ETFB or ETFA or SDHC or ETFDH

5. MAR06912, EC 3.6.1.1
   H2O + PPi → H+ + 2 Pi  (mitochondria)
   Genes: LHPP or PPA2 or PRUNE1 or PPA1
   Evidence: PMID 10542310, 16300924

6. MAR06916, EC 3.6.1.3, 3.6.1.5, 3.6.3.1, 3.6.3.10, 3.6.3.14, 3.6.3.8, 3.6.3.9, 3.6.4.3, 3.6.4.4, 3.6.4.6, 3.6.4.12, 3.6.4.13
   ADP [mitochondria] + Pi [mitochondria] + 3 H+ [inner mitochondria] → ATP [mitochondria] + 2 H+ [mitochondria] + H2O [mitochondria]
   Genes: ATP5F1D and ATP5F1B and ATP5PB and ATP5F1E and ATP5MC2 and ATP5F1A and ATP5MC3 and ATP5PF and ATP5MJ and ATP5MC1 and ATP5F1C and ATP5MG and ATP5PD and ATP5ME and ATP5MK and MT-ATP6 and MT-ATP8 and ATP5MF and ATP5PO
   Evidence: PMID 2687158

7. MAR06921, EC 1.6.5.3
   5 H+ [mitochondria] + NADH [mitochondria] + ubiquinone [mitochondria] → NAD+ [mitochondria] + ubiquinol [mitochondria] + 4 H+ [inner mitochondria]
   Genes: NDUFAB1 and NDUFS1 and NDUFB4 and NDUFB2 and NDUFB7 and NDUFC1 and NDUFS8 and NDUFS7 and NDUFB3 and NDUFA8 and NDUFA1 and NDUFA5 and NDUFA10 and NDUFA2 and NDUFB5 and NDUFA9 and NDUFB10 and NDUFS6 and NDUFB11 and NDUFB9 and NDUFC2 and NDUFS2 and NDUFV3 and NDUFS4 and NDUFB6 and NDUFB8 and NDUFV1 and NDUFS5 and NDUFA3 and NDUFA11 and NDUFV2 and NDUFB1 and NDUFA12 and NDUFA6 and NDUFA13 and COXFA4 and MT-ND6 and MT-ND2 and MT-ND5 and MT-ND3 and MT-ND4 and MT-ND1 and MT-ND4L and NDUFS3
   Evidence: PMID 8443209 Closed in the default model.

8. MAR06914, EC 1.9.3.1
   4 ferrocytochrome C [mitochondria] + 8 H+ [mitochondria] + O2 [mitochondria] → 4 ferricytochrome C [mitochondria] + 2 H2O [mitochondria] + 4 H+ [inner mitochondria]
   Genes: COX6A1 and COX7A2 and COX6B1 and COX7C and COX4I2 and COX4I1 and COX7B and COX5B and COX6A2 and COX6B2 and COX7A1 and COX6C and COX7B2 and COX8A and COX5A and COX8C and MT-CO2 and MT-CO1 and MT-CO3
   Evidence: PMID 3030416 Closed in the default model.

9. MAR06918, EC 1.10.2.2
   2 ferricytochrome C [mitochondria] + 2 H+ [mitochondria] + ubiquinol [mitochondria] → 2 ferrocytochrome C [mitochondria] + ubiquinone [mitochondria] + 4 H+ [inner mitochondria]
   Genes: UQCRC1 and UQCR11 and UQCRC2 and UQCRB and UQCRQ and UQCRFS1 and UQCRH and CYC1 and UQCR10 and MT-CYB
   Evidence: PMID 459885

10. CYOOm3i
   4 ferrocytochrome C [mitochondria] + 7.92 H+ [mitochondria] + O2 [mitochondria] → 4 ferricytochrome C [mitochondria] + 1.96 H2O [mitochondria] + 0.02 O2- [mitochondria] + 4 H+ [inner mitochondria]
   Genes: COX6A1 and COX7A2 and COX6B1 and COX7C and COX4I2 and COX4I1 and COX7B and COX5B and COX6A2 and COX6B2 and COX7A1 and COX6C and COX7B2 and COX8A and COX5A and COX8C and MT-CO2 and MT-CO1 and MT-CO3